One subsystem of Pseudomonas putida KT2440 (brsynth/rptools), a genome-scale metabolic model of Pseudomonas putida KT2440: 4 reactions and 2 genes.

- 2 H(+) + NADH + D-glycerate ⇌ H2O + D-glyceraldehyde + NAD(+) in the cytoplasm. R4493A9F8 (EC 1.2.1.3), no gene assigned.
- H(+) + NADH + D-glyceraldehyde ⇌ NAD(+) + glycerol in the cytoplasm. RE311AD49 (EC 1.1.1.21, 1.1.1.72), no gene assigned.
- ATP + glycerol → H(+) + sn-glycerol 3-phosphate + ADP in the cytoplasm. R923AD9F1 (EC 2.7.1.30), encoded by GLPK_PSEPK.
- D-glycerate + ATP → H(+) + 3-phospho-D-glycerate + ADP in the cytoplasm. R4ED37718 (EC 2.7.1.31), encoded by Q88I24_PSEPK.

Subsystem: kegg:Glycerolipid metabolism